PROTEIN PRODUCTION in Cricetulus griseus
Subsystem of Cricetulus griseus (cnapy-org/metabolic-pathway-maps), a genome-scale metabolic model of Cricetulus griseus. It holds 4 reactions.

- 2 Igg hc [endoplasmic reticulum] + 2 Igg lc [endoplasmic reticulum] + 2 L2fn2m2masn g [golgi apparatus] -> Igg [golgi apparatus]. Igg formation, no gene assigned.
- 20 L-Alanine [cytosol] + 13 L-Arginine [cytosol] + 6 L-Asparagine [cytosol] + 6 L-Aspartate [cytosol] + 194 ATP [cytosol] + 5 L-Cysteine [cytosol] + 7 L-Glutamine [cytosol] + 13 L-Glutamate [cytosol] + 12 Glycine [cytosol] + 385 GTP [cytosol] + 194 H2O [cytosol] + 3 L-Histidine [cytosol] + 5 L-Isoleucine [cytosol] + 33 L-Leucine [cytosol] + 8 L-Lysine [cytosol] + 2 L-Methionine [cytosol] + 4 L-Phenylalanine [cytosol] + 11 L-Proline [cytosol] + 12 L-Serine [cytosol] + 11 L-Threonine [cytosol] + 5 L-Tryptophan [cytosol] + 4 L-Tyrosine [cytosol] + 13 L-Valine [cytosol] -> ADP [cytosol] + 193 AMP [cytosol] + EpoIm [endoplasmic reticulum] + 385 GDP [cytosol] + 386 H+ [cytosol] + 386 Phosphate [cytosol] + 193 Diphosphate [cytosol]. Epo translation, no gene assigned.
- DsT antigen g [golgi apparatus] + EpoIm [endoplasmic reticulum] + H2O [golgi apparatus] + 0.0357 S2l2fn2m2masn e [golgi apparatus] + 0.0063 S2l2n2m2masn e [golgi apparatus] + 0.08925 S3l3fn3m2masn [golgi apparatus] + 0.16575 S3l3fn3rm2masn [golgi apparatus] + 0.01575 S3l3n3m2masn [golgi apparatus] + 0.02925 S3l3n3rm2masn [golgi apparatus] + 0.08925 S3lnl3fn3m2masn [golgi apparatus] + 0.01575 S3lnl3n3m2masn [golgi apparatus] + 0.08415 S4l2n2bdl4fn4m2masn [golgi apparatus] + 0.01485 S4l2n2bdl4n4m2masn [golgi apparatus] + 0.3366 S4l2n2cdl4fn4m2masn [golgi apparatus] + 0.0594 S4l2n2cdl4n4m2masn [golgi apparatus] + 0.11985 S4l3n3l4fn4m2masn [golgi apparatus] + 0.02115 S4l3n3l4n4m2masn [golgi apparatus] + 0.8109 S4l4fn4m2masn [golgi apparatus] + 0.1431 S4l4n4m2masn [golgi apparatus] + 0.0816 S4lnbl4fn4m2masn [golgi apparatus] + 0.0144 S4lnbl4n4m2masn [golgi apparatus] + 0.0816 S4lncl4fn4m2masn [golgi apparatus] + 0.0144 S4lncl4n4m2masn [golgi apparatus] + 0.65535 S4lndl4fn4m2masn [golgi apparatus] + 0.11565 S4lndl4n4m2masn [golgi apparatus] -> Epo [golgi apparatus] + Peptide [cytosol]. Epo processing, no gene assigned.
- 26 H2O + Peptide -> L-Alanine + L-Cysteine + L-Glutamate + 3 Glycine + L-Histidine + 10 L-Leucine + L-Methionine + 3 L-Proline + 2 L-Serine + 2 L-Tryptophan + 2 L-Valine in the cytosol. Epo degradation, no gene assigned.